EMBL GEMs Oceanobacillus jeddahense S5: Sterol Biosynthesis
Organism: Oceanobacillus jeddahense S5
6 reactions and 3 genes.
The model file names no subsystems; reactions are grouped by the subsystem or pathway that their identifiers have in BiGG, VMH, KEGG or MetaCyc, so a group may be only a fragment of its pathway.

1. Mevalonate kinase  atp (MEVK1), EC 2.7.1.36
   ATP + R Mevalonate => ADP + H+ + R 5 Phosphomevalonate  (cytosol)
   Genes: WP_040979309.1

2. Phosphomevalonate kinase (PMEVK), EC 2.7.4.2
   ATP + R 5 Phosphomevalonate => ADP + R 5 Diphosphomevalonate  (cytosol)
   Genes: WP_052400773.1

3. Diphosphomevalonate decarboxylase (DPMVD), EC 4.1.1.33
   ATP + R 5 Diphosphomevalonate => ADP + CO2 + Isopentenyl diphosphate + Phosphate  (cytosol)
   Genes: WP_040979310.1

4. Mevalonate kinase  ctp (MEVK2), EC 2.7.1.36
   CTP + R Mevalonate => CDP + H+ + R 5 Phosphomevalonate  (cytosol)
   Genes: WP_040979309.1

5. Mevalonate kinase  gtp (MEVK3), EC 2.7.1.36
   GTP + R Mevalonate => GDP + H+ + R 5 Phosphomevalonate  (cytosol)
   Genes: WP_040979309.1

6. Mevalonate kinase  utp (MEVK4), EC 2.7.1.36
   UTP + R Mevalonate => H+ + UDP + R 5 Phosphomevalonate  (cytosol)
   Genes: WP_040979309.1

Genes: WP_040979310.1, WP_040979309.1, WP_052400773.1